Protein export - Shigella flexneri 301 (serotype 2a)
KEGG pathway sfl03060
Organism: Shigella flexneri 301 (serotype 2a) (Prokaryotes > Bacteria > Enterobacteria > Shigella)
The steps and any description are KEGG's general ones. This genome's genes are matched to them by orthology.
Class: Genetic Information Processing > Folding, sorting and degradation

Genes
- secY (SF3332): preprotein translocase subunit SecY [K03076]
- secE (SF4054): preprotein translocase subunit SecE [K03073]
- secG (SF3215): preprotein translocase subunit SecG [K03075]
- secD (SF0345): preprotein translocase subunit SecD [K03072]
- secF (SF0346): preprotein translocase subunit SecF [K03074]
- yajC (SF0344): preprotein translocase subunit YajC [K03210]
- yidC (SF3759): insertase [K03217]
- secA (SF0095): preprotein translocase subunit SecA [K03070; EC 7.4.2.8]
- secB (SF3648): preprotein translocase subunit SecB [K03071]
- yacA (SF0094): hypothetical protein [K13301]
- ffh (SF2670): signal recognition particle protein [K03106; EC 3.6.5.4]
- ffs (SF4554): 4.5S RNA; component of ribonucleoprotein particle [K01983]
- ftsY (SF3482): signal recognition particle-docking protein FtsY [K03110]
- tatA (SF3914): twin-arginine translocation protein TatA [K03116]
- SF3915: sec-independent translocase [K03117]
- yigU (SF3916): twin-arginine protein translocation system subunit TatC [K03118]
- tatE (SF0654): twin arginine translocase E [K03425]
- lepB (SF2630): signal peptidase I [K03100; EC 3.4.21.89]
- lspA (SF0023): lipoprotein signal peptidase [K03101; EC 3.4.23.36]
